Citric Acid Cycle in an organism or community that the file does not name
Subsystem of iFap484 (SophiaSantos/DesignOptimizationMicrobialCommunities), a genome-scale metabolic model of an organism or community that the file does not name. It holds 9 reactions.
The model file names no subsystems; reactions are grouped by the subsystem or pathway that their identifiers have in BiGG, VMH, KEGG or MetaCyc, so a group may be only a fragment of its pathway.

- NAD+_C21H27N7O14P2 + Succinate_C4H6O4 <=> Fumarate + H+ + NADH in the cytosol. Succinate dehydrogenase (EC 1.3.5.1), no gene assigned.
- Fumarate + 2-Demethylmenaquinol 8_C50H72O2 => 2-Demethylmenaquinone 8_C50H70O2 + Succinate_C4H6O4 in the cytosol. Fumarate reductase (EC 1.3.99.1), no gene assigned.
- Fumarate + Menaquinol 8_C51H74O2 => Menaquinone 8_C51H72O2 + Succinate_C4H6O4 in the cytosol. Fumarate reductase, no gene assigned.
- Fumarate + H2O_H2O <=> L-Malate in the cytosol. Fumarase (EC 4.2.1.2), no gene assigned.
- NADP+_C21H28N7O17P3 + Isocitrate_C6H8O7 <=> NADPH_C21H30N7O17P3 + 2-Oxoglutarate + CO2_CO2 in the cytosol. Isocitrate dehydrogenase (NADP) (EC 1.1.1.42), no gene assigned.
- Coenzyme A_C21H36N7O16P3S + NAD+_C21H27N7O14P2 + 2-Oxoglutarate => NADH + Succinyl-CoA + CO2_CO2 in the cytosol. 2-Oxogluterate dehydrogenase (EC 1.2.1.52, 1.2.4.2, 1.8.1.4), no gene assigned.
- Citrate <=> cis-Aconitate + H2O_H2O in the cytosol. Aconitase (half-reaction A, Citrate hydro-lyase) (EC 4.2.1.3), no gene assigned.
- cis-Aconitate + H2O_H2O <=> Isocitrate_C6H8O7 in the cytosol. Aconitase (half-reaction B, Isocitrate hydro-lyase) (EC 4.2.1.3), no gene assigned.
- H2O_H2O + Oxaloacetate + Acetyl-CoA_C23H38N7O17P3S => Citrate + H+ + Coenzyme A_C21H36N7O16P3S in the cytosol. Citrate synthase (EC 2.3.3.1, 2.3.3.16, 2.3.3.3), no gene assigned.